Glycine, serine and threonine metabolism in an organism or community that the file does not name
Subsystem of GCF_009874195.1 (pascalaldo/bigg_models_data), a genome-scale metabolic model of an organism or community that the file does not name. It holds 3 reactions and 2 genes.
The model file names no subsystems; reactions are grouped by the subsystem or pathway that their identifiers have in BiGG, VMH, KEGG or MetaCyc, so a group may be only a fragment of its pathway.

1. SERDA
   L-Serine -> 2-aminoprop-2-enoate + H2O + H+  (cytosol)
   Genes: CLOINNGCF_009874195_21415

2. APDH
   2-aminoprop-2-enoate + H2O + H+ -> Ammonium + Pyruvate  (cytosol)

3. Serine racemase (SERR), EC 5.1.1.10, 5.1.1.18
   L-Serine <-> D-Serine  (cytosol)
   Genes: CLOINNGCF_009874195_06460
   Rhea 10980, 10981; KEGG R00589; MetaNetX MNXR104348